CS_bin_20_pep (JianfengLiu1/Biohydrogen_GEMs_iMeta): Aromatic Compound degradation
Organism: an organism or community that the file does not name
6 reactions.
The model file names no subsystems; reactions are grouped by the subsystem or pathway that their identifiers have in BiGG, VMH, KEGG or MetaCyc, so a group may be only a fragment of its pathway.

- CoA + 4 H+ + O-Succinylbenzoyl-CoA <=> Benzoyl-CoA + Succinyl-CoA in the cytosol. Benzoylsuccinyl-CoA thiolase, no gene assigned. MetaNetX MNXR96324.
- Benzoate + 4 H+ + Succinyl-CoA <=> Benzoyl-CoA + Succinate in the cytosol. Succinyl:benzoate CoA transferase, no gene assigned. MetaNetX MNXR104614.
- 4-Hydroxybenzoate + Succinyl-CoA <=> 4 hydroxybenoyl CoA + Succinate in the cytosol. Succinyl:4-hydroxybenzoate CoA transferase, no gene assigned.
- 4 hydroxybenoyl CoA + Ferredoxin (reduced form 4:2) + 6 H+ => Ferredoxin (oxidized form 4:2) + Benzoyl-CoA + H2O in the cytosol. 4-hydroxybenzoylCoA reducatse, no gene assigned.
- Benzaldehyde + H2O + NAD+ <=> Benzoate + 2 H+ + NADH in the cytosol. Benzaldehyde dehydrogenase (EC 1.2.1.28, 1.2.1.29), no gene assigned. Rhea 11840, 11841; KEGG R01419, R01486; MetaNetX MNXR96365.
- 4-Hydroxybenzaldehyde + H2O + NAD+ => 4-Hydroxybenzoate + 2 H+ + NADH in the cytosol. 4-hydroxybenzaldehyde dehydrogenase (EC 1.2.1.28, 1.2.1.64), no gene assigned. Rhea http://identifiers.org/rhea/20305,http://identifiers.org/rhea/20306,http://identifiers.org/rhea/20307,http://identifiers.org/rhea/20308.